Pathway: Viral life cycle - HIV-1 - Pseudomonas aeruginosa NCGM2.S1
KEGG pathway pnc03250
Organism: Pseudomonas aeruginosa NCGM2.S1 (Prokaryotes > Bacteria > other Gammaproteobacteria > Pseudomonas)
The steps and any description are KEGG's general ones. This genome's genes are matched to them by orthology.
Class: Genetic Information Processing > Information processing in viruses

## Genes
ppiA (NCGM2_4349): peptidyl-prolyl cis-trans isomerase A [K03767; EC 5.2.1.8]
